Propanoate metabolism in Pseudoflavonifractor sp. An176
Subsystem of 1965572.0 (lanl/friendlyNets), a genome-scale metabolic model of Pseudoflavonifractor sp. An176. It holds 3 reactions and 4 genes.
The model file names no subsystems; reactions are grouped by the subsystem or pathway that their identifiers have in BiGG, VMH, KEGG or MetaCyc, so a group may be only a fragment of its pathway.

reaction | equation | compartment | EC | gene rule | PMID
propanoyl-CoA:formate C-propanoyltransferase | CoA + 2-Oxobutyrate <-> Formate + Propionyl-CoA | cytosol | 2.3.1.-, 2.3.1.54 | WP_087231660.1 or WP_087233021.1 | -
propanoyl-CoA:phosphate propanoyltransferase | Phosphate + Propionyl-CoA <-> Propionyl phosphate + CoA | cytosol | 2.3.1.-, 2.3.1.222, 2.3.1.8 | WP_087232907.1 | -
glycerone-phosphate phosphate-lyase (methylglyoxal-forming) | Glycerone-phosphate -> 2-Oxopropanal + Phosphate | cytosol | 4.2.3.3 | WP_087232307.1 | -